# Sulfur relay system - Staphylococcus aureus subsp. aureus USA300_TCH1516 (CA-MRSA)
KEGG pathway sax04122
Organism: Staphylococcus aureus subsp. aureus USA300_TCH1516 (CA-MRSA) (Prokaryotes > Bacteria > Bacilli > Staphylococcus)
Derived from the reference map by orthology, which does not show that the pathway is active here.
Class: Genetic Information Processing > Folding, sorting and degradation

## Interactions and regulation (reference wiring, genes placed by orthology)
Key: -> activation, -| inhibition, => induced expression, =| repressed expression, --- binding, -+- dissociation, ..> indirect effect, -/- lost interaction, ... state change.
moaD --- moeB
moaD -> moaE
csd1/csd2 -> moeB
csd1/csd2 -> thiI

## Genes
csd1 (USA300HOU_1622): cysteine desulfurase [K04487; EC 2.8.1.7]
csd2 (USA300HOU_1703): cysteine desulfurase [K04487; EC 2.8.1.7]
trmU (USA300HOU_1621): tRNA (5-methylaminomethyl-2-thiouridylate)-methyltransferase [K00566; EC 2.8.1.13]
moaE (USA300HOU_2253): molybdopterin synthase large subunit [K03635; EC 2.8.1.12]
moaA (USA300HOU_2250): molybdenum (Mo2+) cofactor biosynthesis protein A [K03639; EC 4.1.99.22]
moaD (USA300HOU_2252): molybdopterin synthase small subunit [K03636]
moeB (USA300HOU_2258): molybdopterin biosynthesis protein MoeB [K21029; EC 2.7.7.80]
moaC (USA300HOU_2256): molybdenum (Mo2+) cofactor biosynthesis protein C [K03637; EC 4.6.1.17]
moaB (USA300HOU_2257): molybdopterin cofactor biosynthesis protein MoaB [K03638; EC 2.7.7.75]
thiI (USA300HOU_1702): thiamine biosynthesis protein [K03151; EC 2.8.1.4]
